One subsystem of Hyphomicrobium-nitrativorans (paromita98/RECONSTRUCTION-OF-GENOME-SCALE-METABOLIC-MODEL), a genome-scale metabolic model of Hyphomicrobium nitrativorans: 96 reactions and 16 genes.

reaction | equation | compartment | EC | gene rule | PMID
Butanoate:CoA ligase (AMP-forming) | ATP + CoA + Butyrate → H+ + AMP + PPi + Butyryl-CoA | cytosol | 6.2.1.3 | NC_022997_1_2398659_2400329 | -
Palmitate:CoA ligase (AMP-forming) | ATP + CoA + Palmitate → H+ + AMP + PPi + Palmitoyl-CoA | cytosol | 6.2.1.3 | NC_022997_1_2398659_2400329 | -
FACOAL140(ISO) | ATP + CoA + fa1 → AMP + PPi + fa1coa | cytosol | 6.2.1.3 | NC_022997_1_2398659_2400329 | -
FACOAL150(anteiso) | ATP + CoA + fa4 → AMP + PPi + fa4coa | cytosol | 6.2.1.3 | NC_022997_1_2398659_2400329 | -
FACOAL150(ISO) | ATP + CoA + fa3 → AMP + PPi + fa3coa | cytosol | 6.2.1.3 | NC_022997_1_2398659_2400329 | -
FACOAL160(ISO) | ATP + CoA + fa6 → AMP + PPi + fa6coa | cytosol | 6.2.1.3 | NC_022997_1_2398659_2400329 | -
FACOAL170(anteiso) | ATP + CoA + fa12 → AMP + PPi + fa12coa | cytosol | 6.2.1.3 | NC_022997_1_2398659_2400329 | -
FACOAL170(ISO) | ATP + CoA + fa11 → AMP + PPi + fa11coa | cytosol | 6.2.1.3 | NC_022997_1_2398659_2400329 | -
Dodecanoyl-[acyl-carrier protein]:malonyl-CoA C-acyltransferase(decarboxylating, oxoacyl- and enoyl-reducing) | H+ + NADH + (2E)-Dodecenoyl-[acp] → NAD + Dodecanoyl-ACP | cytosol | 1.3.1.9 | NC_022997_1_1718990_1718232 or NC_022997_1_199452_198685 or NC_022997_1_2238849_2237194 | -
dodecanoyl-[acyl-carrier-protein]:malonyl-[acyl-carrier-protein] C-acyltransferase (decarboxylating) | H+ + Dodecanoyl-ACP + Malonyl-acyl-carrierprotein- → CO2 + 3-oxotetradecanoyl-acp + ACP | cytosol | 2.3.1.179, 2.3.1.41 | NC_022997_1_123013_123939 or NC_022997_1_1534510_1533278 or NC_022997_1_1538141_1536915 or NC_022997_1_200861_199635 or NC_022997_1_2238849_2237194 or NC_022997_1_2355438_2354185 or NC_022997_1_2397655_2396450 or NC_022997_1_3538040_3537075 or NC_022997_1_964286_963027 | -
(3R)-3-Hydroxytetradecanoyl-[acyl-carrier-protein]:NADP+ oxidoreductase | NADP + HMA ⇌ H+ + NADPH + 3-oxotetradecanoyl-acp | cytosol | 1.1.1.100 | NC_022997_1_2238849_2237194 or NC_022997_1_2357019_2356279 | -
Dodecanoyl-[acyl-carrier-protein] hydrolase | H2O + Dodecanoyl-ACP → H+ + ACP + ddca | cytosol | 3.1.2.21 | NC_022997_1_1657928_1660060 or NC_022997_1_739528_737252 | -
acyl-coenzyme A ligase | ATP + CoA + ddca → H+ + AMP + PPi + Lauroyl-CoA | cytosol | 6.2.1.3 | NC_022997_1_2398659_2400329 | -
(3R)-3-Hydroxybutanoyl-[acyl-carrier-protein] hydro-lyase | (R)-3-Hydroxybutanoyl-[acyl-carrier protein] → H2O + But-2-enoyl-[acyl-carrier protein] | cytosol | 4.2.1.59, 4.2.1.58, 4.2.1.60, 4.2.1.61 | NC_022997_1_201455_200946 | -
Butyryl-[acyl-carrier protein]:malonyl-CoA C-acyltransferase(decarboxylating, oxoacyl- and enoyl-reducing) | H+ + NADH + But-2-enoyl-[acyl-carrier protein] → NAD + Butyryl-ACP | cytosol | 1.3.1.9 | NC_022997_1_1718990_1718232 or NC_022997_1_199452_198685 or NC_022997_1_2238849_2237194 | -
butyryl-[acyl-carrier protein]:malonyl-[acyl-carrier-protein] C-acyltransferase (decarboxylating) | H+ + Butyryl-ACP + Malonyl-acyl-carrierprotein- → CO2 + 3-Oxohexanoyl-[acp] + ACP | cytosol | 2.3.1.179, 2.3.1.41 | NC_022997_1_123013_123939 or NC_022997_1_1534510_1533278 or NC_022997_1_1538141_1536915 or NC_022997_1_200861_199635 or NC_022997_1_2238849_2237194 or NC_022997_1_2355438_2354185 or NC_022997_1_2397655_2396450 or NC_022997_1_3538040_3537075 or NC_022997_1_964286_963027 | -
(3R)-3-Hydroxyhexanoyl-[acyl-carrier-protein]:NADP+ oxidoreductase | NADP + D-3-Hydroxyhexanoyl-[acp] ⇌ H+ + NADPH + 3-Oxohexanoyl-[acp] | cytosol | 1.1.1.100 | NC_022997_1_2238849_2237194 or NC_022997_1_2357019_2356279 | -
3-hydroxyacyl-[acyl-carrier-protein] dehydratase (n-C4:0) | (R)-3-Hydroxyacyl-[acyl-carrier protein] ⇌ H2O + But-2-enoyl-[acyl-carrier protein] | cytosol | 4.2.1.59, 4.2.1.58, 4.2.1.60, 4.2.1.61 | NC_022997_1_201455_200946 | -
(3R)-3-Hydroxybutanoyl-[acyl-carrier-protein] hydro-lyase | D-3-Hydroxyhexanoyl-[acp] ⇌ H2O + (2E)-Hexenoyl-[acp] | cytosol | 4.2.1.59, 4.2.1.58, 4.2.1.60, 4.2.1.61 | NC_022997_1_201455_200946 or NC_022997_1_2238849_2237194 | -
Hexanoyl-[acyl-carrier protein]:malonyl-CoA C-acyltransferase(decarboxylating, oxoacyl- and enoyl-reducing) | H+ + NADH + (2E)-Hexenoyl-[acp] → NAD + Hexanoyl-ACP | cytosol | 1.3.1.9 | NC_022997_1_1718990_1718232 or NC_022997_1_199452_198685 or NC_022997_1_2238849_2237194 | -
hexanoyl-[acyl-carrier protein]:malonyl-[acyl-carrier-protein] C-acyltransferase (decarboxylating) | H+ + Hexanoyl-ACP + Malonyl-acyl-carrierprotein- → CO2 + 3-oxooctanoyl-acp + ACP | cytosol | 2.3.1.179, 2.3.1.41 | NC_022997_1_123013_123939 or NC_022997_1_1534510_1533278 or NC_022997_1_1538141_1536915 or NC_022997_1_200861_199635 or NC_022997_1_2238849_2237194 or NC_022997_1_2355438_2354185 or NC_022997_1_2397655_2396450 or NC_022997_1_3538040_3537075 or NC_022997_1_964286_963027 | -
(3R)-3-Hydroxyoctanoyl-[acyl-carrier-protein]:NADP+ oxidoreductase | NADP + (R)-3-Hydroxyoctanoyl-[acyl-carrier protein] ⇌ H+ + NADPH + 3-oxooctanoyl-acp | cytosol | 1.1.1.100 | NC_022997_1_2238849_2237194 or NC_022997_1_2357019_2356279 | -
(3R)-3-Hydroxypalmitoyl-[acyl-carrier-protein] hydro-lyase | R-3-hydroxypalmitoyl-acyl-carrierprotein- ⇌ H2O + (2E)-Hexadecenoyl-[acp] | cytosol | 4.2.1.59, 4.2.1.58, 4.2.1.60, 4.2.1.61 | NC_022997_1_201455_200946 or NC_022997_1_2238849_2237194 | -
Hexadecanoyl-[acyl-carrier protein]:malonyl-CoA C-acyltransferase(decarboxylating, oxoacyl- and enoyl-reducing) | H+ + NADH + (2E)-Hexadecenoyl-[acp] → NAD + hexadecanoyl-acp | cytosol | 1.3.1.9 | NC_022997_1_1718990_1718232 or NC_022997_1_199452_198685 or NC_022997_1_2238849_2237194 | -
trans hexadecenoyl-[acp] reductase | H+ + NADH + (2E)-Hexadecenoyl-[acp] → NAD + Palmitoyl-ACP | cytosol | 1.3.1.9 | NC_022997_1_1718990_1718232 or NC_022997_1_199452_198685 | -
3-oxoacyl-[acyl-carrier-protein] synthase (n-C18:0) | H+ + Malonyl-acyl-carrierprotein- + Palmitoyl-ACP → CO2 + ACP + 3-Oxooctadecanoyl-[acyl-carrier protein] | cytosol | 2.3.1.179, 2.3.1.41 | NC_022997_1_1534510_1533278 or NC_022997_1_1538141_1536915 or NC_022997_1_200861_199635 or NC_022997_1_2355438_2354185 or NC_022997_1_2397655_2396450 or NC_022997_1_964286_963027 | -
3-oxoacyl-[acyl-carrier-protein] reductase (n-C18:0) | H+ + NADPH + 3-Oxooctadecanoyl-[acyl-carrier protein] ⇌ NADP + R-3-Hydroxyoctadecanoyl-acyl-carrierprotein- | cytosol | 1.1.1.100 | NC_022997_1_2357019_2356279 | -
3-hydroxyacyl-[acyl-carrier-protein] dehydratase (n-C18:0) | R-3-Hydroxyoctadecanoyl-acyl-carrierprotein- → H2O + trans-octadec-2-enoyl-[acyl-carrier protein] | cytosol | 4.2.1.59, 4.2.1.58, 4.2.1.60, 4.2.1.61 | NC_022997_1_201455_200946 | -
(3R)-3-Hydroxybutanoyl-[acyl-carrier-protein] hydro-lyase | (R)-3-Hydroxyoctanoyl-[acyl-carrier protein] → H2O + (2E)-Octenoyl-[acp] | cytosol | 4.2.1.59, 4.2.1.58, 4.2.1.60, 4.2.1.61 | NC_022997_1_201455_200946 or NC_022997_1_2238849_2237194 | -
Octanoyl-[acyl-carrier protein]:malonyl-CoA C-acyltransferase(decarboxylating, oxoacyl- and enoyl-reducing) | H+ + NADH + (2E)-Octenoyl-[acp] → NAD + Octanoyl-ACP | cytosol | 1.3.1.9 | NC_022997_1_1718990_1718232 or NC_022997_1_199452_198685 or NC_022997_1_2238849_2237194 | -
Octanoyl-[acyl-carrier protein]:malonyl-[acyl-carrier-protein] C-acyltransferase (decarboxylating) | H+ + Octanoyl-ACP + Malonyl-acyl-carrierprotein- → CO2 + 3-oxodecanoyl-acp + ACP | cytosol | 2.3.1.179, 2.3.1.41 | NC_022997_1_123013_123939 or NC_022997_1_1534510_1533278 or NC_022997_1_1538141_1536915 or NC_022997_1_200861_199635 or NC_022997_1_2238849_2237194 or NC_022997_1_2355438_2354185 or NC_022997_1_2397655_2396450 or NC_022997_1_3538040_3537075 or NC_022997_1_964286_963027 | -
(3R)-3-Hydroxydecanoyl-[acyl-carrier-protein]:NADP+ oxidoreductase | H+ + NADPH + 3-oxodecanoyl-acp → NADP + (R)-3-Hydroxydecanoyl-[acyl-carrier protein] | cytosol | 1.1.1.100 | NC_022997_1_2238849_2237194 or NC_022997_1_2357019_2356279 | -
(3R)-3-Hydroxybutanoyl-[acyl-carrier-protein] hydro-lyase | (R)-3-Hydroxydecanoyl-[acyl-carrier protein] ⇌ H2O + (2E)-Decenoyl-[acp] | cytosol | 4.2.1.59, 4.2.1.58, 4.2.1.60, 4.2.1.61 | NC_022997_1_201455_200946 or NC_022997_1_2238849_2237194 | -
Decanoyl-[acyl-carrier protein]:malonyl-CoA C-acyltransferase(decarboxylating, oxoacyl- and enoyl-reducing) | H+ + NADH + (2E)-Decenoyl-[acp] → NAD + Decanoyl-ACP | cytosol | 1.3.1.9 | NC_022997_1_1718990_1718232 or NC_022997_1_199452_198685 or NC_022997_1_2238849_2237194 | -
Decanoyl-[acyl-carrier protein]:malonyl-[acyl-carrier-protein] C-acyltransferase (decarboxylating) | H+ + Decanoyl-ACP + Malonyl-acyl-carrierprotein- → CO2 + 3-oxododecanoyl-acp + ACP | cytosol | 2.3.1.179, 2.3.1.41 | NC_022997_1_123013_123939 or NC_022997_1_1534510_1533278 or NC_022997_1_1538141_1536915 or NC_022997_1_200861_199635 or NC_022997_1_2238849_2237194 or NC_022997_1_2355438_2354185 or NC_022997_1_2397655_2396450 or NC_022997_1_3538040_3537075 or NC_022997_1_964286_963027 | -
(3R)-3-Hydroxydodecanoyl-[acyl-carrier-protein]:NADP+ oxidoreductase | NADP + D-3-Hydroxydodecanoyl-[acp] ⇌ H+ + NADPH + 3-oxododecanoyl-acp | cytosol | 1.1.1.100 | NC_022997_1_2238849_2237194 or NC_022997_1_2357019_2356279 | -
fatty-acyl-ACP hydrolase | H2O + Decanoyl-ACP → H+ + ACP + Decanoate | cytosol | 3.1.2.14 | - | -
fatty-acid--CoA ligase (decanoate), peroxisomal | ATP + CoA + Decanoate → H+ + AMP + PPi + Decanoyl-CoA | cytosol | 6.2.1.3 | NC_022997_1_2398659_2400329 | -
fatty-acyl-ACP hydrolase | H2O + Octanoyl-ACP → H+ + ACP + octanoate | cytosol | 3.1.2.14 | - | -
octanoyl-CoA ligase | ATP + CoA + octanoate → H+ + AMP + PPi + Octanoyl-CoA | cytosol | 6.2.1.3 | NC_022997_1_2398659_2400329 | -
(3R)-3-Hydroxypalmitoyl-[acyl-carrier-protein] hydro-lyase | HMA ⇌ H2O + (2E)-Tetradecenoyl-[acp] | cytosol | 4.2.1.59, 4.2.1.58, 4.2.1.60, 4.2.1.61 | NC_022997_1_201455_200946 or NC_022997_1_2238849_2237194 | -
Tetradecanoyl-[acyl-carrier protein]:malonyl-CoA C-acyltransferase(decarboxylating, oxoacyl- and enoyl-reducing) | H+ + NADH + (2E)-Tetradecenoyl-[acp] → NAD + Myristoyl-ACP | cytosol | 1.3.1.9 | NC_022997_1_1718990_1718232 or NC_022997_1_199452_198685 or NC_022997_1_2238849_2237194 | -
Tetradecanoyl-[acyl-carrier protein]:malonyl-[acyl-carrier-protein] C-acyltransferase (decarboxylating) | H+ + Myristoyl-ACP + Malonyl-acyl-carrierprotein- → CO2 + 3-oxohexadecanoyl-acp + ACP | cytosol | 2.3.1.179, 2.3.1.41 | NC_022997_1_123013_123939 or NC_022997_1_1534510_1533278 or NC_022997_1_1538141_1536915 or NC_022997_1_200861_199635 or NC_022997_1_2238849_2237194 or NC_022997_1_2355438_2354185 or NC_022997_1_2397655_2396450 or NC_022997_1_3538040_3537075 or NC_022997_1_964286_963027 | -
(3R)-3-Hydroxypalmitoyl-[acyl-carrier-protein]:NADP+ oxidoreductase | NADP + R-3-hydroxypalmitoyl-acyl-carrierprotein- ⇌ H+ + NADPH + 3-oxohexadecanoyl-acp | cytosol | 1.1.1.100 | NC_022997_1_2238849_2237194 or NC_022997_1_2357019_2356279 | -
fatty-acyl-ACP hydrolase | H2O + Myristoyl-ACP → H+ + ACP + Myristic acid | cytosol | 3.1.2.14 | - | -
acyl-coenzyme A ligase | ATP + CoA + Myristic acid → H+ + AMP + PPi + Myristoyl-CoA | cytosol | 6.2.1.3 | NC_022997_1_2398659_2400329 | -
(3R)-3-Hydroxybutanoyl-[acyl-carrier protein]:NADP+ oxidoreductase | NADP + (R)-3-Hydroxybutanoyl-[acyl-carrier protein] ⇌ H+ + NADPH + Acetoacetyl-ACP | cytosol | 1.1.1.100 | NC_022997_1_2238849_2237194 or NC_022997_1_2357019_2356279 | -
acyl-[acyl-carrier-protein]:NAD+ oxidoreductase | H+ + NADH + trans-2,3-Dehydroacyl-[acyl-carrier protein] → NAD + Acyl-[acyl-carrier protein] | cytosol | 1.3.1.9 | NC_022997_1_1718990_1718232 or NC_022997_1_199452_198685 | -
(3R)-3-Hydroxypalmitoyl-[acyl-carrier protein] hydro-lyase | R-3-hydroxypalmitoyl-acyl-carrierprotein- ⇌ H2O + 2-Hexadecenoyl-[acyl-carrier protein] | cytosol | 4.2.1.59, 4.2.1.58, 4.2.1.60, 4.2.1.61 | NC_022997_1_201455_200946 | -
rxn07579 | H+ + NADH + (2E)-Octadecenoyl-[acp] → NAD + Stearoyl-[acyl-carrier protein] | cytosol | 1.3.1.9 | NC_022997_1_1718990_1718232 or NC_022997_1_199452_198685 | -
RXN-9548 | H2O + Stearoyl-[acyl-carrier protein] → H+ + ACP + ocdca | cytosol | 3.1.2.14 | - | -
acyl-coenzyme A ligase | ATP + CoA + ocdca → H+ + AMP + PPi + strcoa | cytosol | 6.2.1.3 | NC_022997_1_2398659_2400329 | -
3-oxoacyl-[acyl-carrier-protein] synthase (n-C12:1) | H+ + Malonyl-acyl-carrierprotein- + cis-dec-3-enoyl-[acyl-carrier protein] → CO2 + ACP + 3-oxo-cis-dodec-5-enoyl-[acyl-carrier protein] | cytosol | 2.3.1.179, 2.3.1.41 | NC_022997_1_1534510_1533278 or NC_022997_1_1538141_1536915 or NC_022997_1_200861_199635 or NC_022997_1_2355438_2354185 or NC_022997_1_2397655_2396450 or NC_022997_1_964286_963027 | -
3-oxoacyl-[acyl-carrier-protein] reductase (n-C12:1) | H+ + NADPH + 3-oxo-cis-dodec-5-enoyl-[acyl-carrier protein] ⇌ NADP + (R)-3-hydroxy-cis-dodec-5-enoyl-[acyl-carrier protein] | cytosol | 1.1.1.100 | NC_022997_1_2357019_2356279 | -
3-hydroxyacyl-[acyl-carrier-protein] dehydratase (n-C12:1) | (R)-3-hydroxy-cis-dodec-5-enoyl-[acyl-carrier protein] → H2O + trans-3-cis-5-dodecenoyl-[acyl-carrier protein] | cytosol | 4.2.1.59, 4.2.1.58, 4.2.1.60, 4.2.1.61 | NC_022997_1_201455_200946 | -
enoyl-[acyl-carrier-protein] reductase (NADH) (n-C12:1) | H+ + NADH + trans-3-cis-5-dodecenoyl-[acyl-carrier protein] ⇌ NAD + cis-dodec-5-enoyl-[acyl-carrier protein] | cytosol | 1.3.1.9 | NC_022997_1_1718990_1718232 or NC_022997_1_199452_198685 | -
3-oxoacyl-[acyl-carrier-protein] synthase (n-C14:1) | H+ + Malonyl-acyl-carrierprotein- + cis-dodec-5-enoyl-[acyl-carrier protein] → CO2 + ACP + 3-oxo-cis-myristol-7-eoyl-[acyl-carrier protein] | cytosol | 2.3.1.179, 2.3.1.41 | NC_022997_1_1534510_1533278 or NC_022997_1_1538141_1536915 or NC_022997_1_200861_199635 or NC_022997_1_2355438_2354185 or NC_022997_1_2397655_2396450 or NC_022997_1_964286_963027 | -
3-oxoacyl-[acyl-carrier-protein] reductase (n-C14:1) | H+ + NADPH + 3-oxo-cis-myristol-7-eoyl-[acyl-carrier protein] ⇌ NADP + (R)-3-hydroxy-cis-myristol-7-eoyl-[acyl-carrier protein] | cytosol | 1.1.1.100 | NC_022997_1_2357019_2356279 | -
3-hydroxyacyl-[acyl-carrier-protein] dehydratase (n-C14:1) | (R)-3-hydroxy-cis-myristol-7-eoyl-[acyl-carrier protein] → H2O + trans-3-cis-7-myristoleoyl-[acyl-carrier protein] | cytosol | 4.2.1.59, 4.2.1.58, 4.2.1.60, 4.2.1.61 | NC_022997_1_201455_200946 | -
enoyl-[acyl-carrier-protein] reductase (NADH) (n-C14:1) | H+ + NADH + trans-3-cis-7-myristoleoyl-[acyl-carrier protein] ⇌ NAD + Tetradecenoyl-ACP | cytosol | 1.3.1.9 | NC_022997_1_1718990_1718232 or NC_022997_1_199452_198685 | -
3-oxoacyl-[acyl-carrier-protein] synthase (n-C16:1) | H+ + Malonyl-acyl-carrierprotein- + Tetradecenoyl-ACP → CO2 + ACP + 3-oxo-cis-palm-9-eoyl-[acyl-carrier protein] | cytosol | 2.3.1.179, 2.3.1.41 | NC_022997_1_1534510_1533278 or NC_022997_1_1538141_1536915 or NC_022997_1_200861_199635 or NC_022997_1_2355438_2354185 or NC_022997_1_2397655_2396450 or NC_022997_1_964286_963027 | -
3-oxoacyl-[acyl-carrier-protein] reductase (n-C16:1) | H+ + NADPH + 3-oxo-cis-palm-9-eoyl-[acyl-carrier protein] ⇌ NADP + (R)-3-hydroxy-cis-palm-9-eoyl-[acyl-carrier protein] | cytosol | 1.1.1.100 | NC_022997_1_2357019_2356279 | -
3-hydroxyacyl-[acyl-carrier-protein] dehydratase (n-C16:1) | (R)-3-hydroxy-cis-palm-9-eoyl-[acyl-carrier protein] → H2O + trans-3-cis-9-palmitoleoyl-[acyl-carrier protein] | cytosol | 4.2.1.59, 4.2.1.58, 4.2.1.60, 4.2.1.61 | NC_022997_1_201455_200946 | -
enoyl-[acyl-carrier-protein] reductase (NADH) (n-C16:1) | H+ + NADH + trans-3-cis-9-palmitoleoyl-[acyl-carrier protein] ⇌ NAD + Hexadecenoyl-ACP | cytosol | 1.3.1.9 | NC_022997_1_1718990_1718232 or NC_022997_1_199452_198685 | -
3-oxoacyl-[acyl-carrier-protein] synthase (n-C18:1) | H+ + Malonyl-acyl-carrierprotein- + Hexadecenoyl-ACP → CO2 + ACP + 3-oxo-cis-vacc-11-enoyl-[acyl-carrier protein] | cytosol | 2.3.1.179, 2.3.1.41 | NC_022997_1_1534510_1533278 or NC_022997_1_1538141_1536915 or NC_022997_1_200861_199635 or NC_022997_1_2355438_2354185 or NC_022997_1_2397655_2396450 or NC_022997_1_964286_963027 | -
3-oxoacyl-[acyl-carrier-protein] reductase (n-C18:1) | H+ + NADPH + 3-oxo-cis-vacc-11-enoyl-[acyl-carrier protein] ⇌ NADP + (R)-3-hydroxy-cis-vacc-11-enoyl-[acyl-carrier protein] | cytosol | 1.1.1.100 | NC_022997_1_2357019_2356279 | -
3-hydroxyacyl-[acyl-carrier-protein] dehydratase (n-C18:1) | (R)-3-hydroxy-cis-vacc-11-enoyl-[acyl-carrier protein] → H2O + trans-3-cis-11-vacceoyl-[acyl-carrier protein] | cytosol | 4.2.1.59, 4.2.1.58, 4.2.1.60, 4.2.1.61 | NC_022997_1_201455_200946 | -
enoyl-[acyl-carrier-protein] reductase (NADH) (n-C18:1) | H+ + NADH + trans-3-cis-11-vacceoyl-[acyl-carrier protein] ⇌ NAD + Octadecenoyl-ACP | cytosol | 1.3.1.9 | NC_022997_1_1718990_1718232 or NC_022997_1_199452_198685 | -
fatty-acid-CoA ligase (decanoate transport via vectoral Co-A coupling) | ATP [cytosol] + CoA [cytosol] + H+ [extracellular space] + Decanoate [extracellular space] → 2 H+ [cytosol] + AMP [cytosol] + PPi [cytosol] + Decanoyl-CoA [cytosol] | several | 6.2.1.3 | NC_022997_1_2398659_2400329 | -
fatty-acid-CoA ligase (dodecanoate transport via vectoral Co-A coupling) | ATP [cytosol] + CoA [cytosol] + H+ [extracellular space] + ddca [extracellular space] → 2 H+ [cytosol] + AMP [cytosol] + PPi [cytosol] + Lauroyl-CoA [cytosol] | several | 6.2.1.3 | NC_022997_1_2398659_2400329 | -
fatty-acid-CoA ligase (tetradecanoate transport via vectoral Co-A coupling) | ATP [cytosol] + CoA [cytosol] + H+ [extracellular space] + Myristic acid [extracellular space] → 2 H+ [cytosol] + AMP [cytosol] + PPi [cytosol] + Myristoyl-CoA [cytosol] | several | 6.2.1.3 | NC_022997_1_2398659_2400329 | -
fatty-acid-CoA ligase (tetradecenoate transport via vectoral Co-A coupling) | ATP [cytosol] + CoA [cytosol] + H+ [extracellular space] + tetradecenoate [extracellular space] → H+ [cytosol] + AMP [cytosol] + PPi [cytosol] + Tetradecenoyl-CoA [cytosol] | several | 6.2.1.3 | NC_022997_1_2398659_2400329 | -
fatty-acid-CoA ligase (hexadecanoate transport via vectoral Co-A coupling) | ATP [cytosol] + CoA [cytosol] + H+ [extracellular space] + Palmitate [extracellular space] → 2 H+ [cytosol] + AMP [cytosol] + PPi [cytosol] + Palmitoyl-CoA [cytosol] | several | 6.2.1.3 | NC_022997_1_2398659_2400329 | -
fatty-acid-CoA ligase (hexadecenoate transport via vectoral Co-A coupling) | ATP [cytosol] + CoA [cytosol] + H+ [extracellular space] + hexadecenoate [extracellular space] → H+ [cytosol] + AMP [cytosol] + PPi [cytosol] + Hexadecenoyl-CoA [cytosol] | several | 6.2.1.3 | NC_022997_1_2398659_2400329 | -
fatty-acid-CoA ligase (octadecanoate transport via vectoral Co-A coupling) | ATP [cytosol] + CoA [cytosol] + H+ [extracellular space] + ocdca [extracellular space] → 2 H+ [cytosol] + AMP [cytosol] + PPi [cytosol] + strcoa [cytosol] | several | 6.2.1.3 | NC_022997_1_2398659_2400329 | -
fatty-acid-CoA ligase (octadecenoate transport via vectoral Co-A coupling) | ATP [cytosol] + CoA [cytosol] + H+ [extracellular space] + octadecenoate [extracellular space] → H+ [cytosol] + AMP [cytosol] + PPi [cytosol] + Octadecenoyl-CoA [cytosol] | several | 6.2.1.3 | NC_022997_1_2398659_2400329 | -
fatty-acid-CoA ligase (hexanoate transport via vectoral Co-A coupling) | ATP [cytosol] + CoA [cytosol] + H+ [extracellular space] + Hexanoate [extracellular space] → 2 H+ [cytosol] + AMP [cytosol] + PPi [cytosol] + Hexanoyl-CoA [cytosol] | several | 6.2.1.3 | NC_022997_1_2398659_2400329 | -
fatty-acid-CoA ligase (octanoate transport via vectoral Co-A coupling) | ATP [cytosol] + CoA [cytosol] + H+ [extracellular space] + octanoate [extracellular space] → 2 H+ [cytosol] + AMP [cytosol] + PPi [cytosol] + Octanoyl-CoA [cytosol] | several | 6.2.1.3 | NC_022997_1_2398659_2400329 | -
fatty-acid--CoA ligase (octadecynoate) | ATP + CoA + octadecynoate → AMP + PPi + Octadecynoyl-CoA | cytosol | 6.2.1.3 | NC_022997_1_2398659_2400329 | -
fatty-acyl-ACP hydrolase | H2O + Octadecanoyl-ACP → H+ + ACP + ocdca | cytosol | 3.1.2.14 | - | -
fatty-acid--CoA ligase (Iso-C16:1) | ATP + CoA + Fatty acid (Iso-C16:1) ⇌ H+ + AMP + PPi + Iso-C16:1 CoA | cytosol | 6.2.1.3 | NC_022997_1_2398659_2400329 | -
fatty-acid--CoA ligase (anteiso-C17:1) | ATP + CoA + Fatty acid (Anteiso-C17:1) ⇌ H+ + AMP + PPi + Anteiso-C17:1 CoA | cytosol | 6.2.1.3 | NC_022997_1_2398659_2400329 | -
fatty-acid--CoA ligase (Iso-C17:1) | ATP + CoA + Fatty acid (Iso-C17:1) ⇌ H+ + AMP + PPi + Iso-C17:1 CoA | cytosol | 6.2.1.3 | NC_022997_1_2398659_2400329 | -
fatty-acid--CoA ligase (Iso-C14:0) | ATP + CoA + fa1 → AMP + PPi + Iso-C14:0 CoA | cytosol | 6.2.1.3 | NC_022997_1_2398659_2400329 | -
fatty-acid--CoA ligase (anteiso-C15:0) | ATP + CoA + fa4 → AMP + PPi + Anteiso-C15:0 CoA | cytosol | 6.2.1.3 | NC_022997_1_2398659_2400329 | -
fatty-acid--CoA ligase (Iso-C15:0) | ATP + CoA + fa3 → AMP + PPi + Iso-C15:0 CoA | cytosol | 6.2.1.3 | NC_022997_1_2398659_2400329 | -
fatty-acid--CoA ligase (Iso-C16:0) | ATP + CoA + fa6 → AMP + PPi + Iso-C16:0 CoA | cytosol | 6.2.1.3 | NC_022997_1_2398659_2400329 | -
fatty-acid--CoA ligase (Iso-C17:0) | ATP + CoA + fa11 → AMP + PPi + Iso-C17:0 CoA | cytosol | 6.2.1.3 | NC_022997_1_2398659_2400329 | -
acyl coa transferase (c18:1(c9)) | ATP + CoA + Oleate → H+ + AMP + PPi + cis-octadec-9-enoyl-coa | cytosol | 6.2.1.3 | NC_022997_1_2398659_2400329 | -
b-ketoacyl synthetase (Iso-C14:0) | 12 H+ + 8 NADPH + 4 Malonyl-acyl-carrierprotein- + Iso-C6:0 ACP → 4 CO2 + 4 H2O + 8 NADP + 4 ACP + Iso-C14:0 ACP | cytosol | 2.3.1.179, 2.3.1.41 | NC_022997_1_1534510_1533278 or NC_022997_1_1538141_1536915 or NC_022997_1_200861_199635 or NC_022997_1_2355438_2354185 or NC_022997_1_2397655_2396450 or NC_022997_1_964286_963027 | -
b-ketoacyl synthetase (Iso-C15:0) | 12 H+ + 8 NADPH + 4 Malonyl-acyl-carrierprotein- + Iso-C7:0 ACP → 4 CO2 + 4 H2O + 8 NADP + 4 ACP + iso-C15:0 ACP | cytosol | 2.3.1.179, 2.3.1.41 | NC_022997_1_1534510_1533278 or NC_022997_1_1538141_1536915 or NC_022997_1_200861_199635 or NC_022997_1_2355438_2354185 or NC_022997_1_2397655_2396450 or NC_022997_1_964286_963027 | -
b-ketoacyl synthetase (C15:0) | 15 H+ + 10 NADPH + 5 Malonyl-acyl-carrierprotein- + Fatty Acid (n-C5:0 ACP) → 5 CO2 + 5 H2O + 10 NADP + 5 ACP + pentadecanoyl-ACP (n-C15:0ACP) | cytosol | 2.3.1.179, 2.3.1.41 | NC_022997_1_1534510_1533278 or NC_022997_1_1538141_1536915 or NC_022997_1_200861_199635 or NC_022997_1_2355438_2354185 or NC_022997_1_2397655_2396450 or NC_022997_1_964286_963027 | -
b-ketoacyl synthetase (Iso-C16:0) | 15 H+ + 10 NADPH + 5 Malonyl-acyl-carrierprotein- + Iso-C6:0 ACP → 5 CO2 + 5 H2O + 10 NADP + 5 ACP + Iso-C16:0 ACP | cytosol | 2.3.1.179, 2.3.1.41 | NC_022997_1_1534510_1533278 or NC_022997_1_1538141_1536915 or NC_022997_1_200861_199635 or NC_022997_1_2355438_2354185 or NC_022997_1_2397655_2396450 or NC_022997_1_964286_963027 | -
b-ketoacyl synthetase (C17:0) | 18 H+ + 12 NADPH + 6 Malonyl-acyl-carrierprotein- + Fatty Acid (n-C5:0 ACP) → 6 CO2 + 6 H2O + 12 NADP + 6 ACP + heptadecanoyl-ACP (n-C17:0ACP) | cytosol | 2.3.1.179, 2.3.1.41 | NC_022997_1_1534510_1533278 or NC_022997_1_1538141_1536915 or NC_022997_1_200861_199635 or NC_022997_1_2355438_2354185 or NC_022997_1_2397655_2396450 or NC_022997_1_964286_963027 | -
MALONYL-ACPDECARBOX-RXN | H+ + Malonyl-acyl-carrierprotein- → CO2 + Acetyl-ACP | cytosol | 2.3.1.179, 2.3.1.41 | NC_022997_1_1534510_1533278 or NC_022997_1_1538141_1536915 or NC_022997_1_200861_199635 or NC_022997_1_2355438_2354185 or NC_022997_1_2397655_2396450 or NC_022997_1_964286_963027 | -
Acyl-[acyl-carrier-protein]:malonyl-[acyl-carrier-protein] C-acyltransferase (decarboxylating) | H+ + Malonyl-acyl-carrierprotein- + Acetyl-ACP → CO2 + Acetoacetyl-ACP + ACP | cytosol | 2.3.1.179, 2.3.1.41 | NC_022997_1_123013_123939 or NC_022997_1_1534510_1533278 or NC_022997_1_1538141_1536915 or NC_022997_1_200861_199635 or NC_022997_1_2238849_2237194 or NC_022997_1_2355438_2354185 or NC_022997_1_2397655_2396450 or NC_022997_1_3538040_3537075 or NC_022997_1_964286_963027 | -

Genes: NC_022997_1_2398659_2400329, NC_022997_1_1718990_1718232, NC_022997_1_199452_198685, NC_022997_1_2238849_2237194, NC_022997_1_201455_200946, NC_022997_1_2357019_2356279, NC_022997_1_123013_123939, NC_022997_1_1534510_1533278, NC_022997_1_1538141_1536915, NC_022997_1_200861_199635, NC_022997_1_2355438_2354185, NC_022997_1_2397655_2396450, NC_022997_1_3538040_3537075, NC_022997_1_964286_963027, NC_022997_1_1657928_1660060, NC_022997_1_739528_737252

Subsystem: palmitate biosynthesis II (type II fatty acid synthase)